One subsystem of AGORA2 Lactobacillus acidophilus La 14, a genome-scale metabolic model of Lactobacillus acidophilus La 14, version 2.01: 10 reactions and 8 genes.
Reactions are grouped by the subsystem they have in other AGORA2 strains.

reaction | equation | compartment | EC | gene rule | PMID
Digalacturonate hydrolase | Digalacturonate + H2O <-> 2 D-Galacturonate | cytoplasm | - | SO785_RS07435 [WP_011254098.1] or LA14_RS01290 | -
a-galactosidase (melibiose) | H2O + Melibiose -> D-Galactose + D-glucose | cytoplasm | 3.2.1.22 | SO785_RS01715 [WP_003548136.1] or LA14_RS07125 | -
a-galactosidase (stachyose) | H2O + Stachyose <-> D-Galactose + Raffinose | cytoplasm | 3.2.1.22 | LA14_RS07125 or SO785_RS01715 [WP_003548136.1] | -
Raffinose galactohydrolase | H2O + Raffinose -> D-Galactose + Sucrose | cytoplasm | 3.2.1.22 | LA14_RS07125 or SO785_RS01715 [WP_003548136.1] | -
sucrose hydrolyzing enzyme | H2O + Sucrose -> D-Fructose + D-glucose | cytoplasm | 3.2.1.26 | LA14_RS09230 or SO785_RS09235 [WP_011254601.1] | -
Beta-2-1 fructan degradation, extracellular | 2 H2O + Kestose (2 fru, 1 glc inulin-type fructo-oligosaccharide) -> 2 D-Fructose + D-glucose | extracellular | 3.2.1.65 | - | -
Beta-2-1 fructan degradation, extracellular | 4 H2O + Kestopentaose (4 fru, 1 glc inulin-type fructo-oligosaccharide) -> 4 D-Fructose + D-glucose | extracellular | 3.2.1.65 | - | -
Beta-2-1 fructan degradation, extracellular | 3 H2O + Kestotetraose (3 fru, 1 glc inulin-type fructo-oligosaccharide) -> 3 D-Fructose + D-glucose | extracellular | 3.2.1.65 | - | -
Vicianin hydrolase | Benzaldehyde cyanohydrin + Vicianose <-> H2O + (R)-Vicianin | cytoplasm | - | LA14_RS08335 or SO785_RS00505 [WP_003549970.1] | -
Xylotetraose degradation | 4 H2O + Xylooligosaccharide, xylotetraose -> 4 aldehydo-D-xylose | cytoplasm | - | - | -

Genes: SO785_RS07435, LA14_RS01290, SO785_RS01715, LA14_RS07125, LA14_RS09230, SO785_RS09235, LA14_RS08335, SO785_RS00505

Subsystem: Plant polysaccharide degradation